Pathway: Biosynthesis of secondary metabolites - Yersinia enterocolitica subsp. enterocolitica 8081 (serotype 0:8) (part 3 of 3)
KEGG pathway yen01110
Organism: Yersinia enterocolitica subsp. enterocolitica 8081 (serotype 0:8) (Prokaryotes > Bacteria > Enterobacteria > Yersinia)
The steps and any description are KEGG's general ones. This genome's genes are matched to them by orthology.

Further reactions
- 1,2-Diacyl-sn-glycerol <=> Phosphatidate. ATP + 1,2-Diacyl-sn-glycerol <=> ADP + Phosphatidate (R02240, EC 2.7.1.107). Catalysed by diacylglycerol kinase (ATP): dgkA (YE3856).
- Phosphatidylcholine <=> (9Z,12Z,15Z)-Octadecatrienoic acid. Phosphatidylcholine + H2O <=> 1-Acyl-sn-glycero-3-phosphocholine + (9Z,12Z,15Z)-Octadecatrienoic acid (R07859, EC 3.1.1.4). Catalysed by phospholipase A1/A2: pldA (YE0203).
- Phosphatidylcholine <=> (9Z,12Z,15Z)-Octadecatrienoic acid. Phosphatidylcholine + H2O <=> 2-Acyl-sn-glycero-3-phosphocholine + (9Z,12Z,15Z)-Octadecatrienoic acid (R07860, EC 3.1.1.32). Catalysed by phospholipase A1/A2: pldA.
- ADP <=> ATP. ATP + NDP <=> ADP + Nucleoside triphosphate (R00331, EC 2.7.4.6). Catalysed by nucleoside-diphosphate kinase: ndk (YE1069).
- L-Glutamate 5-semialdehyde <=> L-Glutamyl 5-phosphate. L-Glutamate 5-semialdehyde + Orthophosphate + NADP+ <=> L-Glutamyl 5-phosphate + NADPH + H+ (R03313, EC 1.2.1.41). Catalysed by glutamate-5-semialdehyde dehydrogenase: proA (YE3201).
- N-Acetyl-L-glutamate 5-semialdehyde <=> N-Acetyl-L-glutamate 5-phosphate. N-Acetyl-L-glutamate 5-semialdehyde + Orthophosphate + NADP+ <=> N-Acetyl-L-glutamate 5-phosphate + NADPH + H+ (R03443, EC 1.2.1.38). Catalysed by N-acetyl-gamma-glutamyl-phosphate reductase: argC (YE0119).
- L-Ornithine <=> Putrescine. L-Ornithine <=> Putrescine + CO2 (R00670, EC 4.1.1.17). Catalysed by ornithine decarboxylase: speF (YE0455), speC (YE3447), speF2 (YE3527).
- S-Adenosylmethioninamine + Putrescine <=> Spermidine. S-Adenosylmethioninamine + Putrescine <=> 5'-Methylthioadenosine + Spermidine (R01920, EC 2.5.1.16). Catalysed by spermidine synthase: speE (YE0710).
- sn-Glycerol 3-phosphate <=> Glycerone phosphate. sn-Glycerol 3-phosphate + NAD+ <=> Glycerone phosphate + NADH + H+ (R00842, EC 1.1.1.94). Catalysed by glycerol-3-phosphate dehydrogenase (NAD(P)+): gpsA (YE0081).
- sn-Glycerol 3-phosphate <=> Glycerone phosphate. sn-Glycerol 3-phosphate + NADP+ <=> Glycerone phosphate + NADPH + H+ (R00844, EC 1.1.1.94). Catalysed by glycerol-3-phosphate dehydrogenase (NAD(P)+): gpsA.
- sn-Glycerol 3-phosphate <=> Glycerone phosphate. sn-Glycerol 3-phosphate + FAD <=> Glycerone phosphate + FADH2 (R00848, EC 1.1.5.3). Catalysed by glycerol-3-phosphate dehydrogenase: glpA (YE0212), glyD (YE4008); glycerol-3-phosphate dehydrogenase subunit B: glpB (YE0213); glycerol-3-phosphate dehydrogenase subunit C: glpC (YE0214).
- sn-Glycerol 3-phosphate <=> 1-Acyl-sn-glycerol 3-phosphate. sn-Glycerol 3-phosphate + Acyl-CoA <=> 1-Acyl-sn-glycerol 3-phosphate + CoA (R00851, EC 2.3.1.15). Catalysed by glycerol-3-phosphate O-acyltransferase: plsB (YE3857).
- sn-Glycerol 3-phosphate <=> 1-Acyl-sn-glycerol 3-phosphate. Acyl phosphate + sn-Glycerol 3-phosphate <=> 1-Acyl-sn-glycerol 3-phosphate + Orthophosphate (R12241, EC 2.3.1.275). Catalysed by acyl phosphate:glycerol-3-phosphate acyltransferase: YE3680.
- D-Ribulose 5-phosphate <=> D-Xylulose 5-phosphate (R01529, EC 5.1.3.1). Catalysed by ribulose-phosphate 3-epimerase: rpe (YE3971).
- 2-Polyprenyl-6-methoxyphenol <=> 2-Polyprenyl-6-methoxy-1,4-benzoquinone. 2-Polyprenyl-6-methoxyphenol + Oxygen <=> 2-Polyprenyl-6-methoxy-1,4-benzoquinone + H2O (R08773, EC 1.14.13.-). Catalysed by 2-octaprenyl-6-methoxyphenol hydroxylase: ubiH.
- 2-Polyprenyl-6-methoxy-1,4-benzoquinone <=> 2-Polyprenyl-3-methyl-6-methoxy-1,4-benzoquinone. 2-Polyprenyl-6-methoxy-1,4-benzoquinone + S-Adenosyl-L-methionine <=> 2-Polyprenyl-3-methyl-6-methoxy-1,4-benzoquinone + S-Adenosyl-L-homocysteine (R08774). Catalysed by demethylmenaquinone methyltransferase / 2-methoxy-6-polyprenyl-1,4-benzoquinol methylase: ubiE.
- 2-Polyprenyl-3-methyl-6-methoxy-1,4-benzoquinone <=> 2-Polyprenyl-3-methyl-5-hydroxy-6-methoxy-1,4-benzoquinone. 2-Polyprenyl-3-methyl-6-methoxy-1,4-benzoquinone + Reduced acceptor + Oxygen <=> 2-Polyprenyl-3-methyl-5-hydroxy-6-methoxy-1,4-benzoquinone + Acceptor + H2O (R08775, EC 1.14.13.-). Catalysed by 3-demethoxyubiquinol 3-hydroxylase: ubiF.
- D-Fructose 6-phosphate <=> D-Fructose 1,6-bisphosphate. ATP + D-Fructose 6-phosphate <=> ADP + D-Fructose 1,6-bisphosphate (R00756, EC 2.7.1.11). Catalysed by 6-phosphofructokinase 1: pfkA (YE0089).
- D-Fructose 1,6-bisphosphate <=> Glycerone phosphate + D-Glyceraldehyde 3-phosphate (R01068, EC 4.1.2.13). Catalysed by fructose-bisphosphate aldolase, class II: fbaA (YE3413).
- D-Glyceraldehyde 3-phosphate <=> Glycerone phosphate (R01015, EC 5.3.1.1). Catalysed by triosephosphate isomerase (TIM): tpiA (YE0093).
- D-Glyceraldehyde 3-phosphate <=> 3-Phospho-D-glyceroyl phosphate. D-Glyceraldehyde 3-phosphate + Orthophosphate + NAD+ <=> 3-Phospho-D-glyceroyl phosphate + NADH + H+ (R01061, EC 1.2.1.12). Catalysed by glyceraldehyde 3-phosphate dehydrogenase (phosphorylating): gapA (YE2265).
- D-Glyceraldehyde 3-phosphate + D-Fructose 6-phosphate <=> D-Erythrose 4-phosphate + D-Xylulose 5-phosphate. D-Fructose 6-phosphate + D-Glyceraldehyde 3-phosphate <=> D-Erythrose 4-phosphate + D-Xylulose 5-phosphate (R01067, EC 2.2.1.1). Catalysed by transketolase: YE0822, YE0823, tktA (YE3416).
- D-Glyceraldehyde 3-phosphate + Sedoheptulose 7-phosphate <=> D-Xylulose 5-phosphate + D-Ribose 5-phosphate. Sedoheptulose 7-phosphate + D-Glyceraldehyde 3-phosphate <=> D-Ribose 5-phosphate + D-Xylulose 5-phosphate (R01641, EC 2.2.1.1). Catalysed by transketolase: YE0822, YE0823, tktA.
- D-Ribose 5-phosphate <=> 5-Phospho-alpha-D-ribose 1-diphosphate. ATP + D-Ribose 5-phosphate <=> AMP + 5-Phospho-alpha-D-ribose 1-diphosphate (R01049, EC 2.7.6.1). Catalysed by ribose-phosphate pyrophosphokinase: prsA (YE2435).
- D-Ribose 5-phosphate <=> D-Ribulose 5-phosphate (R01056, EC 5.3.1.6). Catalysed by ribose 5-phosphate isomerase A: rpiA (YE3401).
- D-Glyceraldehyde 3-phosphate + Sedoheptulose 7-phosphate <=> D-Erythrose 4-phosphate + D-Fructose 6-phosphate. Sedoheptulose 7-phosphate + D-Glyceraldehyde 3-phosphate <=> D-Erythrose 4-phosphate + D-Fructose 6-phosphate (R08575, EC 2.2.1.2). Catalysed by transaldolase: talB (YE0604).
- D-Fructose 6-phosphate <=> D-Fructose 1,6-bisphosphate. D-Fructose 1,6-bisphosphate + H2O <=> D-Fructose 6-phosphate + Orthophosphate (R00762, EC 3.1.3.11). Catalysed by fructose-1,6-bisphosphatase II: glpX (YE0098); fructose-1,6-bisphosphatase I: fbp (YE0410).
- 2-Oxoadipate <=> Glutaryl-CoA. 2-Oxoadipate + CoA + NAD+ <=> Glutaryl-CoA + CO2 + NADH + H+ (R01933, EC 1.2.1.-). Catalysed by dihydrolipoyl dehydrogenase: YE0131, lpdA; 2-oxoglutarate dehydrogenase E2 component (dihydrolipoamide succinyltransferase): sucB.
- Indole <=> L-Tryptophan. L-Serine + Indole <=> L-Tryptophan + H2O (R00674, EC 4.2.1.20). Catalysed by tryptophan synthase alpha chain: trpA; tryptophan synthase beta chain: trpB.
- S-Adenosyl-L-methionine <=> S-Adenosylmethioninamine. S-Adenosyl-L-methionine + H+ <=> S-Adenosylmethioninamine + CO2 (R00178, EC 4.1.1.50). Catalysed by S-adenosylmethionine decarboxylase: speD (YE0709).
- L-Arginine <=> L-Citrulline. L-Arginine + H2O <=> L-Citrulline + Ammonia (R00552, EC 3.5.3.6). Catalysed by arginine deiminase: arcA (YE0535).
- L-Arginine <=> Agmatine. L-Arginine <=> Agmatine + CO2 (R00566, EC 4.1.1.19). Catalysed by arginine decarboxylase: speA (YE3419).
- Agmatine <=> N-Carbamoylputrescine. Agmatine + H2O <=> N-Carbamoylputrescine + Ammonia (R01416, EC 3.5.3.12). Catalysed by agmatine deiminase: YE3431.
- Prephenate <=> 3-(4-Hydroxyphenyl)pyruvate. Prephenate + NAD+ <=> 3-(4-Hydroxyphenyl)pyruvate + CO2 + NADH + H+ (R01728, EC 1.3.1.12). Catalysed by chorismate mutase / prephenate dehydrogenase: tyrA.
- Isocitrate <=> Oxalosuccinate. Isocitrate + NADP+ <=> Oxalosuccinate + NADPH + H+ (R01899, EC 1.1.1.42). Catalysed by isocitrate dehydrogenase: icdA (YE1725).
- Oxalosuccinate <=> 2-Oxoglutarate. Oxalosuccinate <=> 2-Oxoglutarate + CO2 (R00268, EC 1.1.1.42). Catalysed by isocitrate dehydrogenase: icdA.
- (S)-Malate <=> Fumarate. (S)-Malate <=> Fumarate + H2O (R01082, EC 4.2.1.2). Catalysed by fumarate hydratase, class I: fumA (YE0816), fumB (YE4036); fumarate hydratase, class II: fumC (YE2016).
- D-Glucose 1-phosphate <=> alpha-D-Glucose 6-phosphate (R00959, EC 5.4.2.2). Catalysed by phosphoglucomutase: pgm (YE2967).
- alpha-D-Glucose 6-phosphate <=> beta-D-Glucose 6-phosphate (R02739, EC 5.1.3.15, 5.3.1.9). Catalysed by glucose-6-phosphate 1-epimerase: YE2269; glucose-6-phosphate isomerase: pgi (YE3870).
- beta-D-Glucose 6-phosphate <=> D-Glucono-1,5-lactone 6-phosphate. beta-D-Glucose 6-phosphate + NADP+ <=> D-Glucono-1,5-lactone 6-phosphate + NADPH + H+ (R02736, EC 1.1.1.363, 1.1.1.49). Catalysed by glucose-6-phosphate 1-dehydrogenase: zwf (YE2383).
- D-Glucono-1,5-lactone 6-phosphate <=> 6-Phospho-D-gluconate. D-Glucono-1,5-lactone 6-phosphate + H2O <=> 6-Phospho-D-gluconate (R02035, EC 3.1.1.31). Catalysed by 6-phosphogluconolactonase: YE2909, YE3778.
- 6-Phospho-D-gluconate <=> D-Ribulose 5-phosphate. 6-Phospho-D-gluconate + NADP+ <=> D-Ribulose 5-phosphate + CO2 + NADPH + H+ (R01528, EC 1.1.1.44). Catalysed by 6-phosphogluconate dehydrogenase: gnd (YE2773).
- 6-Phospho-D-gluconate <=> D-Ribulose 5-phosphate. 6-Phospho-D-gluconate + NAD+ <=> D-Ribulose 5-phosphate + CO2 + NADH + H+ (R10221, EC 1.1.1.343). Catalysed by 6-phosphogluconate dehydrogenase: gnd.
- beta-D-Glucose 6-phosphate <=> D-Glucono-1,5-lactone 6-phosphate. beta-D-Glucose 6-phosphate + NAD+ <=> D-Glucono-1,5-lactone 6-phosphate + NADH + H+ (R10907, EC 1.1.1.363). Catalysed by glucose-6-phosphate 1-dehydrogenase: zwf.
- alpha-D-Glucose 6-phosphate <=> beta-D-Fructose 6-phosphate (R02740, EC 5.3.1.9). Catalysed by glucose-6-phosphate isomerase: pgi.
- alpha-D-Glucose 6-phosphate <=> D-Fructose 6-phosphate (R13199, EC 5.3.1.9). Catalysed by glucose-6-phosphate isomerase: pgi.
- D-Glucose 1-phosphate <=> D-Glucose 6-phosphate (R08639, EC 5.4.2.2). Catalysed by phosphoglucomutase: pgm.
- D-Glucose 6-phosphate <=> D-Glucose. ATP + D-Glucose <=> ADP + D-Glucose 6-phosphate (R00299, EC 2.7.1.2). Catalysed by glucokinase: glk (YE1225).
- D-Glucose <=> D-Glucono-1,5-lactone. D-Glucose + Quinone <=> D-Glucono-1,5-lactone + Hydroquinone (R00305, EC 1.1.5.9). Catalysed by glucose dehydrogenase: YE1085.
- D-Gluconic acid <=> 6-Phospho-D-gluconate. ATP + D-Gluconic acid <=> ADP + 6-Phospho-D-gluconate (R01737, EC 2.7.1.12). Catalysed by gluconokinase: idnK (YE1362), YE4020.
- D-Glucose 6-phosphate <=> D-Fructose 6-phosphate (R00771, EC 5.3.1.9). Catalysed by glucose-6-phosphate isomerase: pgi.
- 1D-myo-Inositol 3-phosphate <=> myo-Inositol. 1D-myo-Inositol 3-phosphate + H2O <=> myo-Inositol + Orthophosphate (R01187, EC 3.1.3.25). Catalysed by myo-inositol-1(or 4)-monophosphatase: suhB (YE1054), YE2054.
- myo-Inositol <=> 2,4,6/3,5-Pentahydroxycyclohexanone. myo-Inositol + NAD+ <=> 2,4,6/3,5-Pentahydroxycyclohexanone + NADH + H+ (R01183, EC 1.1.1.18). Catalysed by myo-inositol 2-dehydrogenase / D-chiro-inositol 1-dehydrogenase: idh (YE4026).
- Starch <=> D-Glucose 1-phosphate. Starch + Orthophosphate <=> Amylose + D-Glucose 1-phosphate (R02111, EC 2.4.1.1). Catalysed by glycogen phosphorylase: malP (YE3991), glgP (YE4009); 4-alpha-glucanotransferase: malQ (YE3992).
- Starch <=> Maltose + Dextrin. Starch <=> Dextrin + Maltose (R02112, EC 3.2.1.1). Catalysed by alpha-amylase: amyA (YE1962), malS (YE4160).
- Maltodextrin <=> Maltose. Maltodextrin + H2O <=> Maltose (R11262, EC 3.2.1.1). Catalysed by alpha-amylase: amyA, malS.
- L-Homoserine <=> O-Succinyl-L-homoserine. Succinyl-CoA + L-Homoserine <=> CoA + O-Succinyl-L-homoserine (R01777, EC 2.3.1.46). Catalysed by homoserine O-succinyltransferase/O-acetyltransferase: metA (YE3882).
- O-Succinyl-L-homoserine <=> Succinate + L-Cystathionine. O-Succinyl-L-homoserine + L-Cysteine <=> L-Cystathionine + Succinate (R03260, EC 2.5.1.48). Catalysed by cystathionine gamma-synthase: metB (YE0111).
- Succinate <=> Succinyl-CoA. ATP + Succinate + CoA <=> ADP + Orthophosphate + Succinyl-CoA (R00405, EC 6.2.1.5). Catalysed by succinyl-CoA synthetase alpha subunit: sucD (YE2941); succinyl-CoA synthetase beta subunit: sucC (YE2942).
- Succinate <=> Fumarate. Quinone + Succinate <=> Hydroquinone + Fumarate (R02164, EC 1.3.5.1). Catalysed by succinate dehydrogenase flavoprotein subunit: sdhA (YE2946); succinate dehydrogenase iron-sulfur subunit: sdhB (YE2945); succinate dehydrogenase cytochrome b subunit: sdhC (YE2948); succinate dehydrogenase membrane anchor subunit: sdhD (YE2947); succinate dehydrogenase flavoprotein subunit: frdA (YE0364); succinate dehydrogenase iron-sulfur subunit: frdB (YE0363); succinate dehydrogenase subunit C: frdC (YE0362); succinate dehydrogenase subunit D: frdD (YE0361).
- L-Threonine <=> Glycine. L-Threonine <=> Glycine + Acetaldehyde (R00751, EC 4.1.2.48). Catalysed by threonine aldolase: ltaA (YE1505).
- L-Threonine <=> 2-Oxobutanoate. L-Threonine <=> 2-Oxobutanoate + Ammonia (R00996, EC 4.3.1.19). Catalysed by threonine dehydratase: ilvA, tdcB, YE4167.
- Penicillin <=> Penicilloic acid. Penicillin + H2O <=> Penicilloic acid (R06363, EC 3.5.2.6). Catalysed by beta-lactamase class A: blaA (YE2019).
- Fe-coproporphyrin III <=> Coproporphyrin III. Fe-coproporphyrin III + 2 H+ <=> Coproporphyrin III + Fe2+ (R11329, EC 4.99.1.9). Catalysed by protoporphyrin/coproporphyrin ferrochelatase: hemH.
- Aminofructose 6-phosphate <=> Iminoerythrose 4-phosphate. Aminofructose 6-phosphate + D-Ribose 5-phosphate <=> Iminoerythrose 4-phosphate + Sedoheptulose 7-phosphate (R06590, EC 2.2.1.1). Catalysed by transketolase: YE0822, YE0823, tktA.
- AMP <=> ADP. ATP + AMP <=> 2 ADP (R00127, EC 2.7.4.3). Catalysed by adenylate kinase: adk (YE3089).
- IMP <=> 1-(5'-Phosphoribosyl)-5-formamido-4-imidazolecarboxamide. IMP + H2O <=> 1-(5'-Phosphoribosyl)-5-formamido-4-imidazolecarboxamide (R01127, EC 3.5.4.10). Catalysed by phosphoribosylaminoimidazolecarboxamide formyltransferase / IMP cyclohydrolase: purH (YE0303).
- IMP <=> Xanthosine 5'-phosphate. IMP + NAD+ + H2O <=> Xanthosine 5'-phosphate + NADH + H+ (R01130, EC 1.1.1.205). Catalysed by IMP dehydrogenase: guaB (YE1081).
- Xanthosine 5'-phosphate <=> Xanthine. Xanthosine 5'-phosphate + Diphosphate <=> Xanthine + 5-Phospho-alpha-D-ribose 1-diphosphate (R02142, EC 2.4.2.22, 2.4.2.8). Catalysed by hypoxanthine phosphoribosyltransferase: hpt (YE0713); xanthine phosphoribosyltransferase: gpt (YE3205).
- Xanthosine 5'-phosphate <=> Xanthosine. Xanthosine 5'-phosphate + H2O <=> Xanthosine + Orthophosphate (R02719, EC 3.1.3.5). Catalysed by 5'-nucleotidase: nagD (YE2982); 5'/3'-nucleotidase: surE (YE0772); 5'-nucleotidase / UDP-sugar diphosphatase: ushA (YE3066).
- Xanthosine <=> Xanthine. Xanthosine + Orthophosphate <=> Xanthine + alpha-D-Ribose 1-phosphate (R02297, EC 2.4.2.1). Catalysed by purine-nucleoside phosphorylase: deoD (YE0574); purine/pyrimidine-nucleoside phosphorylase: YE3187.
- L-Asparagine <=> L-Aspartate. ATP + L-Aspartate + Ammonia <=> AMP + Diphosphate + L-Asparagine (R00483, EC 6.3.1.1). Catalysed by aspartate--ammonia ligase: asnA (YE0003).
- L-Asparagine <=> L-Aspartate. L-Asparagine + H2O <=> L-Aspartate + Ammonia (R00485, EC 3.5.1.1). Catalysed by L-asparaginase: ansB (YE1535), ansA (YE2261).
- Sulfate <=> Adenylyl sulfate. ATP + Sulfate <=> Diphosphate + Adenylyl sulfate (R00529, EC 2.7.7.4). Catalysed by sulfate adenylyltransferase subunit 1: cysN (YE0763); sulfate adenylyltransferase subunit 2: cysD (YE0762).
- L-Asparagine <=> L-Aspartate. ATP + L-Aspartate + L-Glutamine + H2O <=> AMP + Diphosphate + L-Asparagine + L-Glutamate (R00578, EC 6.3.5.4). Catalysed by asparagine synthase (glutamine-hydrolysing): asnB (YE2983).
- N-Acetylornithine <=> L-Ornithine. N-Acetylornithine + H2O <=> Acetate + L-Ornithine (R00669, EC 3.5.1.16). Catalysed by acetylornithine deacetylase: argE (YE0117).
- Ethanol <=> Acetaldehyde. Ethanol + NADP+ <=> Acetaldehyde + NADPH + H+ (R00746, EC 1.1.1.2). Catalysed by alcohol dehydrogenase (NADP+): YE3722.
- Ethanol <=> Acetaldehyde. Ethanol + NAD+ <=> Acetaldehyde + NADH + H+ (R00754, EC 1.1.1.1). Catalysed by S-(hydroxymethyl)glutathione dehydrogenase / alcohol dehydrogenase: YE2821; acetaldehyde dehydrogenase / alcohol dehydrogenase: adhE (YE2238).
- 5-Phosphoribosylamine <=> 5-Phospho-alpha-D-ribose 1-diphosphate. 5-Phosphoribosylamine + Diphosphate + L-Glutamate <=> L-Glutamine + 5-Phospho-alpha-D-ribose 1-diphosphate + H2O (R01072, EC 2.4.2.14). Catalysed by amidophosphoribosyltransferase: purF (YE1315).
- L-Leucine <=> 4-Methyl-2-oxopentanoate. L-Leucine + 2-Oxoglutarate <=> 4-Methyl-2-oxopentanoate + L-Glutamate (R01090, EC 2.6.1.42). Catalysed by branched-chain amino acid aminotransferase: ilvE.
- Butanoyl-CoA <=> Crotonoyl-CoA. Butanoyl-CoA + NAD+ <=> Crotonoyl-CoA + NADH + H+ (R01171, EC 1.3.1.44). Catalysed by enoyl-[acyl-carrier protein] reductase / trans-2-enoyl-CoA reductase (NAD+): YE4179.
- alpha-D-Glucose <=> beta-D-Glucose (R01602, EC 5.1.3.3). Catalysed by aldose 1-epimerase: galM (YE2920).
- beta-D-Glucose <=> beta-D-Glucose 6-phosphate. ATP + beta-D-Glucose <=> ADP + beta-D-Glucose 6-phosphate (R01600, EC 2.7.1.2). Catalysed by glucokinase: glk.
- Apo-[acyl-carrier protein] <=> Acyl-carrier protein. CoA + Apo-[acyl-carrier protein] <=> Adenosine 3',5'-bisphosphate + Acyl-carrier protein (R01625, EC 2.7.8.7). Catalysed by holo-[acyl-carrier protein] synthase: acpS (YE1021); enterobactin synthetase component D / holo-[acyl-carrier protein] synthase: YE2642.
- alpha-D-Glucose <=> alpha-D-Glucose 6-phosphate. ATP + alpha-D-Glucose <=> ADP + alpha-D-Glucose 6-phosphate (R01786, EC 2.7.1.2). Catalysed by glucokinase: glk.
- (S)-3-Hydroxybutanoyl-CoA <=> Acetoacetyl-CoA. (S)-3-Hydroxybutanoyl-CoA + NAD+ <=> Acetoacetyl-CoA + NADH + H+ (R01975, EC 1.1.1.35). Catalysed by 3-hydroxyacyl-CoA dehydrogenase / enoyl-CoA hydratase / 3-hydroxybutyryl-CoA epimerase: faoA (YE1277); 3-hydroxyacyl-CoA dehydrogenase / enoyl-CoA hydratase / 3-hydroxybutyryl-CoA epimerase / enoyl-CoA isomerase: fadB (YE0268).
- N-Acetylornithine <=> N-Acetyl-L-glutamate 5-semialdehyde. N-Acetylornithine + 2-Oxoglutarate <=> N-Acetyl-L-glutamate 5-semialdehyde + L-Glutamate (R02283, EC 2.6.1.11). Catalysed by acetylornithine/N-succinyldiaminopimelate aminotransferase: argD (YE3957).
- (S)-3-Hydroxybutanoyl-CoA <=> Crotonoyl-CoA. (S)-3-Hydroxybutanoyl-CoA <=> Crotonoyl-CoA + H2O (R03026, EC 4.2.1.17). Catalysed by 3-hydroxyacyl-CoA dehydrogenase / enoyl-CoA hydratase / 3-hydroxybutyryl-CoA epimerase: faoA; 3-hydroxyacyl-CoA dehydrogenase / enoyl-CoA hydratase / 3-hydroxybutyryl-CoA epimerase / enoyl-CoA isomerase: fadB.
- 5-Phosphoribosylamine <=> 5'-Phosphoribosylglycinamide. ATP + 5-Phosphoribosylamine + Glycine <=> ADP + Orthophosphate + 5'-Phosphoribosylglycinamide (R04144, EC 6.3.4.13). Catalysed by phosphoribosylamine---glycine ligase: purD (YE0302).
- 5'-Phosphoribosylglycinamide <=> 5'-Phosphoribosyl-N-formylglycinamide. 10-Formyltetrahydrofolate + 5'-Phosphoribosylglycinamide <=> Tetrahydrofolate + 5'-Phosphoribosyl-N-formylglycinamide (R04325, EC 2.1.2.2). Catalysed by phosphoribosylglycinamide formyltransferase 1: purN (YE1125).
- 5'-Phosphoribosyl-N-formylglycinamide <=> 2-(Formamido)-N1-(5'-phosphoribosyl)acetamidine. ATP + 5'-Phosphoribosyl-N-formylglycinamide + L-Glutamine + H2O <=> ADP + Orthophosphate + 2-(Formamido)-N1-(5'-phosphoribosyl)acetamidine + L-Glutamate (R04463, EC 6.3.5.3). Catalysed by phosphoribosylformylglycinamidine synthase: purL (YE1032).
- 2-(Formamido)-N1-(5'-phosphoribosyl)acetamidine <=> Aminoimidazole ribotide. ATP + 2-(Formamido)-N1-(5'-phosphoribosyl)acetamidine <=> ADP + Orthophosphate + Aminoimidazole ribotide (R04208, EC 6.3.3.1). Catalysed by phosphoribosylformylglycinamidine cyclo-ligase: purI (YE1127).
- Aminoimidazole ribotide <=> 5-Carboxyamino-1-(5-phospho-D-ribosyl)imidazole. ATP + Aminoimidazole ribotide + HCO3- <=> ADP + Orthophosphate + 5-Carboxyamino-1-(5-phospho-D-ribosyl)imidazole (R07404, EC 6.3.4.18). Catalysed by 5-(carboxyamino)imidazole ribonucleotide synthase: purK (YE3052).
- 5-Carboxyamino-1-(5-phospho-D-ribosyl)imidazole <=> 1-(5-Phospho-D-ribosyl)-5-amino-4-imidazolecarboxylate (R07405, EC 5.4.99.18). Catalysed by 5-(carboxyamino)imidazole ribonucleotide mutase: purE (YE3051).
- 1-(5-Phospho-D-ribosyl)-5-amino-4-imidazolecarboxylate <=> 1-(5'-Phosphoribosyl)-5-amino-4-(N-succinocarboxamide)-imidazole. ATP + 1-(5-Phospho-D-ribosyl)-5-amino-4-imidazolecarboxylate + L-Aspartate <=> ADP + Orthophosphate + 1-(5'-Phosphoribosyl)-5-amino-4-(N-succinocarboxamide)-imidazole (R04591, EC 6.3.2.6). Catalysed by phosphoribosylaminoimidazole-succinocarboxamide synthase: purC (YE1140).
- 1-(5'-Phosphoribosyl)-5-amino-4-(N-succinocarboxamide)-imidazole <=> 1-(5'-Phosphoribosyl)-5-amino-4-imidazolecarboxamide. 1-(5'-Phosphoribosyl)-5-amino-4-(N-succinocarboxamide)-imidazole <=> Fumarate + 1-(5'-Phosphoribosyl)-5-amino-4-imidazolecarboxamide (R04559, EC 4.3.2.2). Catalysed by adenylosuccinate lyase: purB (YE1720).
- 1-(5'-Phosphoribosyl)-5-amino-4-imidazolecarboxamide <=> 1-(5'-Phosphoribosyl)-5-formamido-4-imidazolecarboxamide. 10-Formyltetrahydrofolate + 1-(5'-Phosphoribosyl)-5-amino-4-imidazolecarboxamide <=> Tetrahydrofolate + 1-(5'-Phosphoribosyl)-5-formamido-4-imidazolecarboxamide (R04560, EC 2.1.2.3). Catalysed by phosphoribosylaminoimidazolecarboxamide formyltransferase / IMP cyclohydrolase: purH.
- 5'-Phosphoribosylglycinamide <=> 5'-Phosphoribosyl-N-formylglycinamide. Formate + ATP + 5'-Phosphoribosylglycinamide <=> ADP + Orthophosphate + 5'-Phosphoribosyl-N-formylglycinamide (R06974, EC 6.3.1.21). Catalysed by phosphoribosylglycinamide formyltransferase 2: purT (YE1784).
- (2S,3S)-3-Hydroxy-2-methylbutanoyl-CoA <=> 2-Methylacetoacetyl-CoA. (2S,3S)-3-Hydroxy-2-methylbutanoyl-CoA + NAD+ <=> 2-Methylacetoacetyl-CoA + NADH + H+ (R04203, EC 1.1.1.35). Catalysed by 3-hydroxyacyl-CoA dehydrogenase / enoyl-CoA hydratase / 3-hydroxybutyryl-CoA epimerase: faoA; 3-hydroxyacyl-CoA dehydrogenase / enoyl-CoA hydratase / 3-hydroxybutyryl-CoA epimerase / enoyl-CoA isomerase: fadB.
- (2S,3S)-3-Hydroxy-2-methylbutanoyl-CoA <=> 2-Methylbut-2-enoyl-CoA. (2S,3S)-3-Hydroxy-2-methylbutanoyl-CoA <=> 2-Methylbut-2-enoyl-CoA + H2O (R04204, EC 4.2.1.17). Catalysed by 3-hydroxyacyl-CoA dehydrogenase / enoyl-CoA hydratase / 3-hydroxybutyryl-CoA epimerase: faoA; 3-hydroxyacyl-CoA dehydrogenase / enoyl-CoA hydratase / 3-hydroxybutyryl-CoA epimerase / enoyl-CoA isomerase: fadB.
- 2-Octaprenyl-6-methoxy-1,4-benzoquinone <=> 2-Octaprenyl-3-methyl-6-methoxy-1,4-benzoquinone. 2-Octaprenyl-6-methoxy-1,4-benzoquinone + S-Adenosyl-L-methionine <=> 2-Octaprenyl-3-methyl-6-methoxy-1,4-benzoquinone + S-Adenosyl-L-homocysteine (R04990). Catalysed by demethylmenaquinone methyltransferase / 2-methoxy-6-polyprenyl-1,4-benzoquinol methylase: ubiE.
- 2-Octaprenyl-3-methyl-5-hydroxy-6-methoxy-1,4-benzoquinone <=> Ubiquinone-8. 2-Octaprenyl-3-methyl-5-hydroxy-6-methoxy-1,4-benzoquinone + S-Adenosyl-L-methionine <=> Ubiquinone-8 + S-Adenosyl-L-homocysteine (R05614, EC 2.1.1.64). Catalysed by 2-polyprenyl-6-hydroxyphenyl methylase / 3-demethylubiquinone-9 3-methyltransferase: ubiG.
- Links Sinigrin and Sinigrin-6-phosphate. Sinigrin + Protein N(pi)-phospho-L-histidine <=> Sinigrin-6-phosphate + Protein histidine (R13791, EC 2.7.1.-). Catalysed by beta-glucoside PTS system EIICBA component: YE1416, arbF (YE2104).
- UDP-glucose <=> D-Glucose 1-phosphate. UTP + D-Glucose 1-phosphate <=> Diphosphate + UDP-glucose (R00289, EC 2.7.7.9). Catalysed by UTP--glucose-1-phosphate uridylyltransferase: galF (YE2777), galU (YE2778).
- D-Fructose <=> D-Fructose 6-phosphate. ATP + D-Fructose <=> ADP + D-Fructose 6-phosphate (R00760, EC 2.7.1.4). Catalysed by fructokinase: scrK (YE0554), YE3185, YE4106.
- Sucrose <=> D-Fructose. Sucrose + H2O <=> D-Fructose + D-Glucose (R00801, EC 3.2.1.20, 3.2.1.26). Catalysed by alpha-glucosidase: malZ (YE3177), YE3359; beta-fructofuranosidase: scrB (YE0551).
- Enzyme N6-(dihydrolipoyl)lysine + NAD+ <=> Enzyme N6-(lipoyl)lysine + NADH + H+ (R07618, EC 1.8.1.4). Catalysed by dihydrolipoyl dehydrogenase: YE0131, lpdA.
- Sinigrin-6-phosphate + H2O <=> Allyl isothiocyanate + Sulfate + D-Glucose 6-phosphate (R13792, EC 3.2.1.86). Catalysed by 6-phospho-beta-glucosidase: YE0969, ascB (YE1257), YE1292, bglA (YE1417), arbB (YE2103), bglA (YE4099).

Other genes on the map
- YE3989: conserved hypothetical protein [K02439; EC 2.8.1.1]
- plsX (YE1632): fatty acid/phospholipid synthesis protein [K03621; EC 2.3.1.274]
- YE3430: putative carbon-nitrogen hydrolase [K12251; EC 3.5.1.53]
- YE0451: putative lipid carrier protein [K24843]

Modules complete in this genome
- Valine/isoleucine biosynthesis, pyruvate => valine / 2-oxobutanoate => isoleucine (M00019)
- Cysteine biosynthesis, serine => cysteine (M00021)
- Shikimate pathway, phosphoenolpyruvate + erythrose-4P => chorismate (M00022)
- Tryptophan biosynthesis, chorismate => tryptophan (M00023)
- Phenylalanine biosynthesis, chorismate => phenylpyruvate => phenylalanine (M00024)
- Riboflavin biosynthesis, plants and bacteria, GTP => riboflavin/FMN/FAD (M00125)
- Histidine biosynthesis, PRPP => histidine (M00026)
- Glyoxylate cycle (M00012)
- Menaquinone biosynthesis, chorismate (+ polyprenyl-PP) => menaquinol (M00116)
- Ubiquinone biosynthesis, prokaryotes, chorismate (+ polyprenyl-PP) => ubiquinol (M00117)
- Pantothenate biosynthesis, valine/L-aspartate => pantothenate (M00119)
- Threonine biosynthesis, aspartate => homoserine => threonine (M00018)
- Heme biosynthesis, plants and bacteria, glutamate => heme (M00121)
- Leucine biosynthesis, 2-oxoisovalerate => 2-oxoisocaproate (M00432)
- Siroheme biosynthesis, glutamyl-tRNA => siroheme (M00846)
- Ubiquinone biosynthesis, O2-independent, prokaryotes, chorismate (+ polyprenyl-PP) => ubiquinol (M00989)

Related pathways
- Glycolysis / Gluconeogenesis; Citrate cycle (TCA cycle); Pentose phosphate pathway; Ascorbate and aldarate metabolism; Ubiquinone and other terpenoid-quinone biosynthesis; Arginine biosynthesis; Purine metabolism; Alanine, aspartate and glutamate metabolism; Glycine, serine and threonine metabolism; Monobactam biosynthesis; Cysteine and methionine metabolism; Valine, leucine and isoleucine degradation; Valine, leucine and isoleucine biosynthesis; Lysine biosynthesis; Carbapenem biosynthesis; Histidine metabolism; Tryptophan metabolism; Phenylalanine, tyrosine and tryptophan biosynthesis; Novobiocin biosynthesis; Phosphonate and phosphinate metabolism; Cyanoamino acid metabolism; Starch and sucrose metabolism; Streptomycin biosynthesis; Polyketide sugar unit biosynthesis; Acarbose and validamycin biosynthesis; Glycerophospholipid metabolism; alpha-Linolenic acid metabolism; Glyoxylate and dicarboxylate metabolism; Butanoate metabolism; Riboflavin metabolism; Pantothenate and CoA biosynthesis; Porphyrin metabolism; Terpenoid backbone biosynthesis; Biosynthesis of various plant secondary metabolites; Biosynthesis of siderophore group nonribosomal peptides
